Vitamin B6 metabolism in Escherichia coli TW06591
Subsystem of AGORA2 Escherichia coli TW06591, a genome-scale metabolic model of Escherichia coli TW06591, version 2.01. It holds 14 reactions and 15 genes.

- D-Erythrose 4-phosphate + Water + Nicotinamide adenine dinucleotide ⇌ 4-Phospho-D-erythronate + 2 proton + Nicotinamide adenine dinucleotide - reduced in the cytosol. Erythrose 4-phosphate dehydrogenase (EC 1.2.1.72), encoded by (ECTW06591_RS15240 or ECTW06591_RS17890) or ECTW06591_RS08760.
- 4-Phospho-D-erythronate + Nicotinamide adenine dinucleotide ⇌ proton + Nicotinamide adenine dinucleotide - reduced + 2-Oxo-3-hydroxy-4-phosphobutanoate in the cytosol. Erythronate 4-phosphate (4per) dehydrogenase (EC 1.1.1.290), encoded by 1005515.3.2918_3.peg.
- L-glutamate + 2-Oxo-3-hydroxy-4-phosphobutanoate ⇌ 2-Oxoglutarate + O-Phospho-4-hydroxy-L-threonine in the cytosol. O-Phospho-4-hydroxy-L-threonine:2-oxoglutarate aminotransferase (EC 2.6.1.52), encoded by 1005515.3.906.peg.
- Water + O-Phospho-4-hydroxy-L-threonine → 4-Hydroxy-L-threonine + hydrogenphosphate in the cytosol. 4-Hydroxy-L-threonine synthase (EC 4.2.3.1), encoded by ECTW06591_RS01315.
- Nicotinamide adenine dinucleotide + O-Phospho-4-hydroxy-L-threonine ⇌ 2-Amino-3-oxo-4-phosphonooxybutyrate + proton + Nicotinamide adenine dinucleotide - reduced in the cytosol. NAD-dependent threonine 4-phosphate dehydrogenase (EC 1.1.1.262), encoded by 1005515.3.5224_6.peg.
- 2-Amino-3-oxo-4-phosphonooxybutyrate + proton → 3-Amino-2-oxopropyl phosphate + Carbon dioxide in the cytosol. 4-hydroxythreonine-4-phosphate dehydrogenase (EC 1.1.1.262), no gene assigned.
- 3-Amino-2-oxopropyl phosphate + 1-deoxy-D-xylulose 5-phosphate → 2 Water + proton + Pyridoxine 5-phosphate + hydrogenphosphate in the cytosol. pyridoxine 5-phosphate synthase (EC 2.6.99.2), encoded by 1005515.3.3198.peg.
- O2 + Pyridoxine 5-phosphate → Hydrogen peroxide + Pyridoxal 5-phosphate in the cytosol. Pyridoxine 5-Phosphate Oxidase (EC 1.4.3.5), encoded by 1005515.3.2022.peg.
- Water + Pyridoxal 5-phosphate → hydrogenphosphate + Pyridoxal in the cytosol. Pyridoxal 5-Phosphate Phosphatase (EC 3.1.3.74), encoded by 1005515.3.578_16.peg.
- ATP + Pyridoxal → ADP + proton + Pyridoxal 5-phosphate in the cytosol. Pyridoxal Kinase (EC 2.7.1.35), encoded by 1005515.3.2020_11.peg or 1005515.3.3052_11.peg.
- Nicotinamide adenine dinucleotide + Pyridoxine 5-phosphate → proton + Nicotinamide adenine dinucleotide - reduced + Pyridoxal 5-phosphate in the cytosol. pyridoxine 5-phosphate oxidase (anaerboic (EC 1.4.3.5), no gene assigned.
- ATP + Pyridoxamine → ADP + proton + Pyridoxamine 5-phosphate in the cytosol. Pyridoxamine Kinase (EC 2.7.1.35), encoded by ECTW06591_RS15945 or ECTW06591_RS11310.
- Water + O2 + Pyridoxamine 5-phosphate → Hydrogen peroxide + Ammonium + Pyridoxal 5-phosphate in the cytosol. Pyridoxamine 5-Phosphate Oxidase (EC 1.4.3.5), encoded by ECTW06591_RS15935.
- ATP + Pyridoxine → ADP + proton + Pyridoxine 5-phosphate in the cytosol. Pyridoxine Kinase (EC 2.7.1.35), encoded by ECTW06591_RS15945 or ECTW06591_RS11310.

Genes: ECTW06591_RS01315, ECTW06591_RS15240, ECTW06591_RS17890, ECTW06591_RS08760, 1005515.3.906.peg, 1005515.3.2022.peg, 1005515.3.3198.peg, 1005515.3.2918_3.peg, 1005515.3.5224_6.peg, ECTW06591_RS15935, ECTW06591_RS15945, ECTW06591_RS11310, 1005515.3.2020_11.peg, 1005515.3.3052_11.peg, 1005515.3.578_16.peg